Pantothenate and CoA biosynthesis in Centipeda periodontii DSM 2778
Subsystem of 888060.3 (emmamglass/ProbioticsAndWomensHealth), a genome-scale metabolic model of Centipeda periodontii DSM 2778. It holds 11 reactions and 12 genes.
The model file names no subsystems; reactions are grouped by the subsystem or pathway that their identifiers have in BiGG, VMH, KEGG or MetaCyc, so a group may be only a fragment of its pathway.
Identifiers like selt:BCS37_09315 are KEGG genes, often of other species, which seem to stand in for this genome's matching genes.

reaction | equation | compartment | EC | gene rule | PMID
Acetolactate Synthase | 2 Pyruvate + H+ -> ALCTT + CO2 | cytosol | 2.2.1.6 | selt:BCS37_09315 or ssg:Selsp_0537 or selt:BCS37_08345 or selt:BCS37_01965 or selt:BCS37_08340 | -
2,3-Dihydroxy-3-Methylbutanoate:Nadp+ Oxidoreductase (Isomerizing) | NADPH + H+ + ALCTT <-> 2,3-Dihydroxy-isovalerate + NADP | cytosol | 1.1.1.86 | selt:BCS37_09310 | -
2,3-Dihydroxy-3-methylbutanoate hydro-lyase | 2,3-Dihydroxy-isovalerate -> H2O + 3-Methyl-2-oxobutanoate | cytosol | 4.2.1.9 | selt:BCS37_05265 | -
CoA:apo-[acyl-carrier-protein] pantetheinephosphotransferase | apo-ACP + CoA <-> Adenosine 3-5-bisphosphate + ACP | cytosol | 2.7.8.-, 2.7.8.7 | selt:BCS37_08695 | -
ATP:pantothenate 4'-phosphotransferase | Pantetheine + ATP <-> Phosphopantetheine + ADP + H+ | cytosol | 2.7.1.33, 2.7.1.34 | selt:BCS37_04195 | -
Pantetheine-Phosphate Adenylyltransferase | Phosphopantetheine + ATP -> PPi + Dephospho-CoA | cytosol | 2.7.7.3 | selt:BCS37_06880 | -
Dephospho-Coa Kinase | ATP + Dephospho-CoA -> ADP + CoA + H+ | cytosol | 2.7.1.24 | selt:BCS37_09150 | -
ATP:pantothenate 4'-phosphotransferase | PAN + ATP <-> ADP + H+ + 4-phosphopantothenate | cytosol | 2.7.1.33 | selt:BCS37_04195 | -
(R)-4'-Phosphopantothenate:L-Cysteine Ligase | 4-phosphopantothenate + CTP + L-Cysteine -> PPi + CMP + 2 H+ + (R)-4'-Phosphopantothenoyl-L-cysteine | cytosol | 6.3.2.5 | selt:BCS37_08875 | -
N-[(R)-4'-Phosphopantothenoyl]-L-cysteine carboxy-lyase | (R)-4'-Phosphopantothenoyl-L-cysteine + H+ -> CO2 + Phosphopantetheine | cytosol | 4.1.1.36 | selt:BCS37_08875 | -
ATP:pantothenate 4'-phosphotransferase | N-Pantothenoylcysteine + ATP <-> ADP + H+ + (R)-4'-Phosphopantothenoyl-L-cysteine | cytosol | 2.7.1.33 | selt:BCS37_04195 | -

Genes: selt:BCS37_09315, ssg:Selsp_0537, selt:BCS37_08345, selt:BCS37_01965, selt:BCS37_08340, selt:BCS37_06880, selt:BCS37_09310, selt:BCS37_08695, selt:BCS37_09150, selt:BCS37_08875, selt:BCS37_05265, selt:BCS37_04195